Pyruvate metabolism - Chlamydia muridarum Nigg3 clone G28.38.1
KEGG pathway cmg00620
Organism: Chlamydia muridarum Nigg3 clone G28.38.1 (Prokaryotes > Bacteria > Chlamydiota > Chlamydia)
Genes are placed on KEGG's reference pathway by orthology. The organism may not use every step.
Class: Metabolism > Carbohydrate metabolism

## Pyruvate oxidation, pyruvate => acetyl-CoA (module M00307, complete in this genome)
1) Pyruvate + Thiamin diphosphate => 2-(alpha-Hydroxyethyl)thiamine diphosphate. Pyruvate + Thiamin diphosphate <=> 2-(alpha-Hydroxyethyl)thiamine diphosphate + CO2 (R00014, EC 1.2.4.1). Catalysed by pyruvate dehydrogenase E1 component subunit alpha: NC81_02615; pyruvate dehydrogenase E1 component subunit beta: NC81_02620.
2) 2-(alpha-Hydroxyethyl)thiamine diphosphate + Enzyme N6-(lipoyl)lysine <=> [Dihydrolipoyllysine-residue acetyltransferase] S-acetyldihydrolipoyllysine + Thiamin diphosphate (R03270, EC 1.2.4.1). Catalysed by pyruvate dehydrogenase E1 component subunit alpha: NC81_02615; pyruvate dehydrogenase E1 component subunit beta: NC81_02620.
3) [Dihydrolipoyllysine-residue acetyltransferase] S-acetyldihydrolipoyllysine <=> Acetyl-CoA + Enzyme N6-(dihydrolipoyl)lysine. Acetyl-CoA + Enzyme N6-(dihydrolipoyl)lysine <=> CoA + [Dihydrolipoyllysine-residue acetyltransferase] S-acetyldihydrolipoyllysine (R02569, EC 2.3.1.12). Catalysed by pyruvate dehydrogenase E2 component (dihydrolipoyllysine-residue acetyltransferase): NC81_02625.
  Alternative to steps 1-3: Pyruvate => Acetyl-CoA. Pyruvate + CoA + NAD+ <=> Acetyl-CoA + CO2 + NADH + H+ (R00209, EC 1.2.1.104). Catalysed by pyruvate dehydrogenase E1 component subunit alpha: NC81_02615; pyruvate dehydrogenase E1 component subunit beta: NC81_02620; dihydrolipoyl dehydrogenase: NC81_04290; pyruvate dehydrogenase E2 component (dihydrolipoyllysine-residue acetyltransferase): NC81_02625.
4) Enzyme N6-(dihydrolipoyl)lysine <=> Enzyme N6-(lipoyl)lysine. Enzyme N6-(dihydrolipoyl)lysine + NAD+ <=> Enzyme N6-(lipoyl)lysine + NADH + H+ (R07618, EC 1.8.1.4). Catalysed by dihydrolipoyl dehydrogenase: NC81_04290.

## Further reactions
  Oxaloacetate <=> (S)-Malate. (S)-Malate + NAD+ <=> Oxaloacetate + NADH + H+ (R00342, EC 1.1.1.37). Catalysed by malate dehydrogenase: NC81_03315.
  Phosphoenolpyruvate => Pyruvate. ATP + Pyruvate <=> ADP + Phosphoenolpyruvate (R00200, EC 2.7.1.40). Catalysed by pyruvate kinase: NC81_03085.
  Acetyl-CoA => Malonyl-CoA. ATP + Acetyl-CoA + HCO3- <=> ADP + Orthophosphate + Malonyl-CoA (R00742, EC 6.4.1.2). Catalysed by acetyl-CoA carboxylase, biotin carboxylase subunit: NC81_01985; acetyl-CoA carboxylase carboxyl transferase subunit alpha: NC81_02715; acetyl-CoA carboxylase carboxyl transferase subunit beta: NC81_02860; acetyl-CoA carboxylase biotin carboxyl carrier protein: NC81_01980.
  Phosphoenolpyruvate => Pyruvate. Nucleoside triphosphate + Pyruvate <=> NDP + Phosphoenolpyruvate (R02320, EC 2.7.1.40). Catalysed by pyruvate kinase: NC81_03085.
  Oxaloacetate <=> Phosphoenolpyruvate. GTP + Oxaloacetate <=> GDP + Phosphoenolpyruvate + CO2 (R00431, EC 4.1.1.32). Catalysed by phosphoenolpyruvate carboxykinase (GTP): NC81_00440.
  Oxaloacetate <=> Phosphoenolpyruvate. ITP + Oxaloacetate <=> IDP + Phosphoenolpyruvate + CO2 (R00726, EC 4.1.1.32). Catalysed by phosphoenolpyruvate carboxykinase (GTP): NC81_00440.
  (S)-Malate <=> Fumarate. (S)-Malate <=> Fumarate + H2O (R01082, EC 4.2.1.2). Catalysed by fumarate hydratase, class II: NC81_01230.

## Modules complete in this genome
  Pyruvate oxidation, pyruvate => acetyl-CoA (M00307)
